Pathway: Bacterial chemotaxis - Bacillus thuringiensis HD1011
KEGG pathway btw02030
Organism: Bacillus thuringiensis HD1011 (Prokaryotes > Bacteria > Bacilli > Bacillus)
Genes are placed on KEGG's reference pathway by orthology. The organism may not use every step.
Class: Cellular Processes > Cell motility

## Interactions and regulation (reference wiring, genes placed by orthology)
  Key: -> activation, -| inhibition, => induced expression, =| repressed expression, --- binding, -+- dissociation, ..> indirect effect, -/- lost interaction, ... state change.
  BF38_2233 [cheA]/BF38_2853 [cheA] -> BF38_2852 [cheY]; BF38_2879 [cheV] (phosphorylation)
  BF38_2852 [cheY] ..> the complex of fliN/BF38_2854 [fliN]/BF38_2884 [fliN] + BF38_2885 [fliM] + BF38_2870 [fliG]
  the complex of fliN/BF38_2854 [fliN]/BF38_2884 [fliN] + BF38_2885 [fliM] + BF38_2870 [fliG] ..> the complex of BF38_266 [motA]/BF38_2850 [motA] + BF38_265 [motB]/BF38_2851 [motB]
  BF38_2232 [cheR]/BF38_2857 [cheR] -> BF38_1656 [mcp] group (BF38_1656 [mcp], BF38_1672 [mcp], BF38_1807 [mcp], BF38_1824 [mcp], BF38_1929 [mcp], BF38_2355 [mcp], BF38_3224 [mcp], BF38_4431 [mcp], BF38_773 [mcp], BF38_798 [mcp], BF38_799 [mcp], BF38_832 [mcp]) (methylation, inhibition)
  BF38_1656 [mcp] group -> BF38_2233 [cheA]/BF38_2853 [cheA]
  fliN/BF38_2854 [fliN]/BF38_2884 [fliN] -| BF38_2852 [cheY] (dephosphorylation)
  D-Ribose -> BF38_1916 [rbsB]

## Genes
  BF38_1656: methyl-accepting chemotaxis (MCP) signaling domain protein [K03406]
  BF38_1672: methyl-accepting chemotaxis (MCP) signaling domain protein [K03406]
  BF38_1807: hypothetical protein [K03406]
  BF38_1824: hypothetical protein [K03406]
  BF38_1929: methyl-accepting chemotaxis (MCP) signaling domain protein [K03406]
  BF38_2355: hypothetical protein [K03406]
  BF38_3224: hypothetical protein [K03406]
  BF38_4431: hypothetical protein [K03406]
  BF38_773: methyl-accepting chemotaxis (MCP) signaling domain protein [K03406]
  BF38_798: methyl-accepting chemotaxis (MCP) signaling domain protein [K03406]
  BF38_799: methyl-accepting chemotaxis (MCP) signaling domain protein [K03406]
  BF38_832: methyl-accepting chemotaxis (MCP) signaling domain protein [K03406]
  BF38_1916: periplasmic binding s and sugar binding domain of LacI family protein [K10439]
  BF38_2233: HAMP domain protein [K03407; EC 2.7.13.3]
  BF38_2853: cheW-like domain protein [K03407; EC 2.7.13.3]
  BF38_2852: hypothetical protein [K03413]
  BF38_2879: response regulator [K03415]
  BF38_2232: cheR methyltransferase, all-alpha domain protein [K00575; EC 2.1.1.80]
  BF38_2857: methyltransferase domain protein [K00575; EC 2.1.1.80]
  BF38_2870: hypothetical protein [K02410]
  BF38_2885: flagellar motor switch FliM family protein [K02416]
  BF38_2854: flagellar motor switch FliM family protein [K02417]
  BF38_2884: surface presentation of antigens family protein [K02417]
  fliN (BF38_2886): flagellar motor switch protein FliN [K02417]
  BF38_266: motA/TolQ/ExbB proton channel family protein [K02556]
  BF38_2850: motA/TolQ/ExbB proton channel family protein [K02556]
  BF38_265: membrane MotB of proton-channel complex MotA/MotB family protein [K02557]
  BF38_2851: membrane MotB of proton-channel complex MotA/MotB family protein [K02557]
